# Metabolic pathways - Pedobacter heparinus (part 2 of 7)
KEGG pathway phe01100
Organism: Pedobacter heparinus (Prokaryotes > Bacteria > Bacteroidota > Pedobacter)
The steps and any description are KEGG's general ones. This genome's genes are matched to them by orthology.

C5 isoprenoid biosynthesis, non-mevalonate pathway (module M00096, complete in this genome)
Step 7: 1-Hydroxy-2-methyl-2-butenyl 4-diphosphate <=> Isopentenyl diphosphate. 1-Hydroxy-2-methyl-2-butenyl 4-diphosphate + 2 Reduced ferredoxin + 2 H+ <=> Isopentenyl diphosphate + 2 Oxidized ferredoxin + H2O (R05884, EC 1.17.7.4). Catalysed by 4-hydroxy-3-methylbut-2-en-1-yl diphosphate reductase: Phep_3618.
Step 8: Isopentenyl diphosphate <=> Dimethylallyl diphosphate (R01123, EC 5.3.3.2). Catalysed by isopentenyl-diphosphate Delta-isomerase: Phep_2276.

Lysine biosynthesis, DAP aminotransferase pathway, aspartate => lysine (module M00527, complete in this genome)
Step 1: L-Aspartate <=> 4-Phospho-L-aspartate. ATP + L-Aspartate <=> ADP + 4-Phospho-L-aspartate (R00480, EC 2.7.2.4). Catalysed by aspartate kinase: Phep_2333, Phep_2925; bifunctional aspartokinase / homoserine dehydrogenase 1: Phep_3804.
Step 2: 4-Phospho-L-aspartate <=> L-Aspartate 4-semialdehyde. L-Aspartate 4-semialdehyde + Orthophosphate + NADP+ <=> 4-Phospho-L-aspartate + NADPH + H+ (R02291, EC 1.2.1.11). Catalysed by aspartate-semialdehyde dehydrogenase: Phep_3654.
Step 3: L-Aspartate 4-semialdehyde <=> (2S,4S)-4-Hydroxy-2,3,4,5-tetrahydrodipicolinate. L-Aspartate 4-semialdehyde + Pyruvate <=> (2S,4S)-4-Hydroxy-2,3,4,5-tetrahydrodipicolinate + H2O (R10147, EC 4.3.3.7). Catalysed by 4-hydroxy-tetrahydrodipicolinate synthase: Phep_0522, Phep_2814, Phep_3319, Phep_3581.
Step 4: (2S,4S)-4-Hydroxy-2,3,4,5-tetrahydrodipicolinate <=> 2,3,4,5-Tetrahydrodipicolinate. 2,3,4,5-Tetrahydrodipicolinate + NAD+ + H2O <=> (2S,4S)-4-Hydroxy-2,3,4,5-tetrahydrodipicolinate + NADH + H+ (R04198, EC 1.17.1.8). Catalysed by 4-hydroxy-tetrahydrodipicolinate reductase: Phep_3529. Alternatively: 2,3,4,5-Tetrahydrodipicolinate + NADP+ + H2O <=> (2S,4S)-4-Hydroxy-2,3,4,5-tetrahydrodipicolinate + NADPH + H+ (R04199, EC 1.17.1.8). Catalysed by 4-hydroxy-tetrahydrodipicolinate reductase: Phep_3529.
Step 5: 2,3,4,5-Tetrahydrodipicolinate <=> LL-2,6-Diaminoheptanedioate. LL-2,6-Diaminoheptanedioate + 2-Oxoglutarate <=> 2,3,4,5-Tetrahydrodipicolinate + L-Glutamate + H2O (R07613, EC 2.6.1.83). Catalysed by LL-diaminopimelate aminotransferase: Phep_3792.
Step 6: LL-2,6-Diaminoheptanedioate <=> meso-2,6-Diaminoheptanedioate (R02735, EC 5.1.1.7). Catalysed by diaminopimelate epimerase: Phep_0208.
Step 7: meso-2,6-Diaminoheptanedioate <=> L-Lysine. meso-2,6-Diaminoheptanedioate <=> L-Lysine + CO2 (R00451, EC 4.1.1.20). Catalysed by diaminopimelate decarboxylase: Phep_2332.

Deoxyribonucleotide biosynthesis, ADP/GDP/CDP/UDP => dATP/dGTP/dCTP/dUTP (module M00053, complete in this genome)
Step 1: ADP <=> dADP. dADP + Thioredoxin disulfide + H2O <=> Thioredoxin + ADP (R02017, EC 1.17.4.1). Catalysed by ribonucleoside-diphosphate reductase alpha chain: Phep_0691; ribonucleoside-diphosphate reductase beta chain: Phep_0690.
Step 2: dADP <=> dATP. ATP + dADP <=> ADP + dATP (R01137, EC 2.7.4.6). Catalysed by nucleoside-diphosphate kinase: Phep_0538.
Step 3: New starting compound: GDP <=> dGDP. dGDP + Thioredoxin disulfide + H2O <=> GDP + Thioredoxin (R02019, EC 1.17.4.1). Catalysed by ribonucleoside-diphosphate reductase alpha chain: Phep_0691; ribonucleoside-diphosphate reductase beta chain: Phep_0690.
Step 4: dGDP <=> dGTP. ATP + dGDP <=> ADP + dGTP (R01857, EC 2.7.4.6). Catalysed by nucleoside-diphosphate kinase: Phep_0538.
Step 5: New starting compound: CDP <=> dCDP. dCDP + Thioredoxin disulfide + H2O <=> Thioredoxin + CDP (R02024, EC 1.17.4.1). Catalysed by ribonucleoside-diphosphate reductase alpha chain: Phep_0691; ribonucleoside-diphosphate reductase beta chain: Phep_0690.
Step 6: dCDP <=> dCTP. ATP + dCDP <=> ADP + dCTP (R02326, EC 2.7.4.6). Catalysed by nucleoside-diphosphate kinase: Phep_0538.
Step 7: New starting compound: UDP <=> dUDP. dUDP + Thioredoxin disulfide + H2O <=> Thioredoxin + UDP (R02018, EC 1.17.4.1). Catalysed by ribonucleoside-diphosphate reductase alpha chain: Phep_0691; ribonucleoside-diphosphate reductase beta chain: Phep_0690.
Step 8: dUDP <=> dUTP. ATP + dUDP <=> ADP + dUTP (R02331, EC 2.7.4.6). Catalysed by nucleoside-diphosphate kinase: Phep_0538.

Gluconeogenesis, oxaloacetate => fructose-6P (module M00003, complete in this genome)
Step 1: Oxaloacetate <=> Phosphoenolpyruvate. ATP + Oxaloacetate <=> ADP + Phosphoenolpyruvate + CO2 (R00341, EC 4.1.1.49). Catalysed by phosphoenolpyruvate carboxykinase (ATP): Phep_4091.
Step 2: Phosphoenolpyruvate <=> 2-Phospho-D-glycerate. Reaction R00658 (Phep_0701), as in step 9 of module M00001.
Step 3: 2-Phospho-D-glycerate <=> 3-Phospho-D-glycerate. Reaction R01518 (Phep_1196), as in step 8 of module M00001.
Step 4: 3-Phospho-D-glycerate <=> 3-Phospho-D-glyceroyl phosphate. Reaction R01512 (Phep_3335), as in step 7 of module M00001.
Step 5: 3-Phospho-D-glyceroyl phosphate <=> D-Glyceraldehyde 3-phosphate. Reaction R01061 (Phep_3005, Phep_3295, Phep_3337), as in step 6 of module M00001.
Step 6: D-Glyceraldehyde 3-phosphate <=> Glycerone phosphate. Reaction R01015 (Phep_1568), as in step 5 of module M00001.
Step 7: Glycerone phosphate + D-Glyceraldehyde 3-phosphate <=> D-Fructose 1,6-bisphosphate. Reaction R01068 (Phep_3478, Phep_1415), as in step 4 of module M00001.
Step 8: D-Fructose 1,6-bisphosphate <=> D-Fructose 6-phosphate. D-Fructose 1,6-bisphosphate + H2O <=> D-Fructose 6-phosphate + Orthophosphate (R00762, EC 3.1.3.11). Catalysed by fructose-1,6-bisphosphatase I: Phep_2970.

Tryptophan biosynthesis, chorismate => tryptophan (module M00023, complete in this genome)
Step 1: Chorismate <=> Anthranilate. Chorismate + Ammonia <=> Anthranilate + Pyruvate + H2O (R00985, EC 4.1.3.27). Catalysed by anthranilate synthase component I: Phep_4170; anthranilate synthase component II: Phep_4169. Alternatively: Chorismate + L-Glutamine <=> Anthranilate + Pyruvate + L-Glutamate (R00986, EC 4.1.3.27). Catalysed by anthranilate synthase component I: Phep_4170; anthranilate synthase component II: Phep_4169.
Step 2: Anthranilate <=> N-(5-Phospho-D-ribosyl)anthranilate. N-(5-Phospho-D-ribosyl)anthranilate + Diphosphate <=> Anthranilate + 5-Phospho-alpha-D-ribose 1-diphosphate (R01073, EC 2.4.2.18). Catalysed by anthranilate phosphoribosyltransferase: Phep_3026.
Step 3: N-(5-Phospho-D-ribosyl)anthranilate <=> 1-(2-Carboxyphenylamino)-1-deoxy-D-ribulose 5-phosphate (R03509, EC 5.3.1.24). Catalysed by phosphoribosylanthranilate isomerase: Phep_3025.
Step 4: 1-(2-Carboxyphenylamino)-1-deoxy-D-ribulose 5-phosphate <=> Indoleglycerol phosphate. 1-(2-Carboxyphenylamino)-1-deoxy-D-ribulose 5-phosphate <=> Indoleglycerol phosphate + CO2 + H2O (R03508, EC 4.1.1.48). Catalysed by indole-3-glycerol phosphate synthase: Phep_4168.
Step 5: Indoleglycerol phosphate <=> L-Tryptophan. L-Serine + Indoleglycerol phosphate <=> L-Tryptophan + D-Glyceraldehyde 3-phosphate + H2O (R02722, EC 4.2.1.20). Catalysed by tryptophan synthase alpha chain: Phep_3023; tryptophan synthase beta chain: Phep_3024.

Threonine biosynthesis, aspartate => homoserine => threonine (module M00018, complete in this genome)
Step 1: L-Aspartate <=> 4-Phospho-L-aspartate. Reaction R00480 (Phep_2333, Phep_2925, Phep_3804), as in step 1 of module M00527.
Step 2: 4-Phospho-L-aspartate <=> L-Aspartate 4-semialdehyde. Reaction R02291 (Phep_3654), as in step 2 of module M00527.
Step 3: L-Aspartate 4-semialdehyde <=> L-Homoserine. L-Homoserine + NAD+ <=> L-Aspartate 4-semialdehyde + NADH + H+ (R01773, EC 1.1.1.3). Catalysed by homoserine dehydrogenase: Phep_1873; bifunctional aspartokinase / homoserine dehydrogenase 1: Phep_3804. Alternatively: L-Homoserine + NADP+ <=> L-Aspartate 4-semialdehyde + NADPH + H+ (R01775, EC 1.1.1.3). Catalysed by homoserine dehydrogenase: Phep_1873; bifunctional aspartokinase / homoserine dehydrogenase 1: Phep_3804.
Step 4: L-Homoserine <=> O-Phospho-L-homoserine. ATP + L-Homoserine <=> ADP + O-Phospho-L-homoserine (R01771, EC 2.7.1.39). Catalysed by homoserine kinase: Phep_3803.
Step 5: O-Phospho-L-homoserine <=> L-Threonine. O-Phospho-L-homoserine + H2O <=> L-Threonine + Orthophosphate (R01466, EC 4.2.3.1). Catalysed by threonine synthase: Phep_3574, Phep_3802.

Lycopene biosynthesis, geranylgeranyl-PP => lycopene (module M00097, complete in this genome)
Step 1: Geranylgeranyl diphosphate <=> Prephytoene diphosphate. 2 Geranylgeranyl diphosphate <=> Diphosphate + Prephytoene diphosphate (R02065, EC 2.5.1.32). Catalysed by 15-cis-phytoene synthase: Phep_2092.
Step 2: Prephytoene diphosphate <=> 15-cis-Phytoene. Prephytoene diphosphate <=> Diphosphate + 15-cis-Phytoene (R04218, EC 2.5.1.32). Catalysed by 15-cis-phytoene synthase: Phep_2092.
Step 3: 15-cis-Phytoene <=> 15,9'-dicis-Phytofluene. Reaction R09653. No gene is listed for this step.
Step 4: 15,9'-dicis-Phytofluene <=> 9,15,9'-tricis-zeta-Carotene. Reaction R09654. No gene is listed for this step.
Step 5: 9,15,9'-tricis-zeta-Carotene <=> 9,9'-dicis-zeta-Carotene. Reaction R09655. No gene is listed for this step.
Step 6: 9,9'-dicis-zeta-Carotene <=> 7,9,9'-tricis-Neurosporene. Reaction R09656. No gene is listed for this step.
Step 7: 7,9,9'-tricis-Neurosporene <=> 7,9,7',9'-tetracis-Lycopene. Reaction R09658. No gene is listed for this step.
Step 8: 7,9,7',9'-tetracis-Lycopene <=> Lycopene. Reaction R07512. No gene is listed for this step.
Step 9: From the product of step 2: 15-cis-Phytoene <=> all-trans-Phytofluene. 15-cis-Phytoene + Acceptor <=> all-trans-Phytofluene + Reduced acceptor (R09692, EC 1.3.99.28, 1.3.99.29, 1.3.99.31). Catalysed by phytoene desaturase: Phep_2093.
Step 10: all-trans-Phytofluene <=> all-trans-zeta-Carotene. all-trans-Phytofluene + Acceptor <=> all-trans-zeta-Carotene + Reduced acceptor (R04787, EC 1.3.99.28, 1.3.99.29, 1.3.99.31). Catalysed by phytoene desaturase: Phep_2093.
Step 11: all-trans-zeta-Carotene <=> all-trans-Neurosporene. all-trans-zeta-Carotene + Reduced acceptor + Oxygen <=> all-trans-Neurosporene + 2 H2O + Acceptor (R04798, EC 1.3.99.26, 1.3.99.28, 1.3.99.31). Catalysed by phytoene desaturase: Phep_2093.
Step 12: all-trans-Neurosporene <=> Lycopene. all-trans-Neurosporene + Reduced acceptor + Oxygen <=> Lycopene + Acceptor + 2 H2O (R04800, EC 1.3.99.26, 1.3.99.31). Catalysed by phytoene desaturase: Phep_2093.

Menaquinone biosynthesis, futalosine pathway (module M00930, complete in this genome)
Step 1: Chorismate <=> 3-[(1-Carboxyvinyl)oxy]benzoate. Chorismate <=> 3-[(1-Carboxyvinyl)oxy]benzoate + H2O (R10666, EC 4.2.1.151). Catalysed by chorismate dehydratase: Phep_1882.
Step 2: 3-[(1-Carboxyvinyl)oxy]benzoate <=> 6-Amino-6-deoxyfutalosine. S-Adenosyl-L-methionine + 3-[(1-Carboxyvinyl)oxy]benzoate + H2O <=> 6-Amino-6-deoxyfutalosine + L-Methionine + HCO3- (R10667, EC 2.5.1.120). Catalysed by aminodeoxyfutalosine synthase: Phep_1880.
Step 3: 6-Amino-6-deoxyfutalosine <=> Futalosine. 6-Amino-6-deoxyfutalosine + H2O <=> Futalosine + Ammonia (R10695, EC 3.5.4.40). Catalysed by aminodeoxyfutalosine deaminase: Phep_3845.
Step 4: Futalosine <=> Dehypoxanthine futalosine. Futalosine + H2O <=> Dehypoxanthine futalosine + Hypoxanthine (R08587, EC 3.2.2.26). Catalysed by futalosine hydrolase: Phep_4151.
Step 5: Dehypoxanthine futalosine <=> Cyclic dehypoxanthine futalosine. Dehypoxanthine futalosine + S-Adenosyl-L-methionine <=> Cyclic dehypoxanthine futalosine + 5'-Deoxyadenosine + L-Methionine (R08588, EC 1.21.98.1). Catalysed by cyclic dehypoxanthinyl futalosine synthase: Phep_1588.
Step 6: Cyclic dehypoxanthine futalosine <=> 1,4-Dihydroxy-6-naphthoate. Cyclic dehypoxanthine futalosine <=> 1,4-Dihydroxy-6-naphthoate + Glycerone (R08589, EC 4.1.99.29). Catalysed by 5,8-dihydroxy-2-naphthoate synthase: Phep_4152.

Guanine ribonucleotide biosynthesis, IMP => GDP,GTP (module M00050, complete in this genome)
Step 1: IMP <=> Xanthosine 5'-phosphate. IMP + NAD+ + H2O <=> Xanthosine 5'-phosphate + NADH + H+ (R01130, EC 1.1.1.205). Catalysed by IMP dehydrogenase: Phep_1594.
Step 2: Xanthosine 5'-phosphate <=> GMP. ATP + Xanthosine 5'-phosphate + Ammonia <=> AMP + Diphosphate + GMP (R01230, EC 6.3.5.2). Catalysed by GMP synthase (glutamine-hydrolysing): Phep_0993. Alternatively: ATP + Xanthosine 5'-phosphate + L-Glutamine + H2O <=> AMP + Diphosphate + GMP + L-Glutamate (R01231, EC 6.3.5.2). Catalysed by GMP synthase (glutamine-hydrolysing): Phep_0993.
Step 3: GMP <=> GDP. ATP + GMP <=> ADP + GDP (R00332, EC 2.7.4.8). Catalysed by guanylate kinase: Phep_4197.
Step 4: GDP <=> GTP. ATP + GDP <=> ADP + GTP (R00330, EC 2.7.4.6). Catalysed by nucleoside-diphosphate kinase: Phep_0538.

Pyrimidine ribonucleotide biosynthesis, UMP => UDP/UTP,CDP/CTP (module M00052, complete in this genome)
Step 1: UMP <=> UDP. ATP + UMP <=> ADP + UDP (R00158, EC 2.7.4.22). Catalysed by uridylate kinase: Phep_0115.
Step 2: UDP <=> UTP. ATP + UDP <=> ADP + UTP (R00156, EC 2.7.4.6). Catalysed by nucleoside-diphosphate kinase: Phep_0538.
Step 3: UTP <=> CTP. ATP + UTP + Ammonia <=> ADP + Orthophosphate + CTP (R00571, EC 6.3.4.2). Catalysed by CTP synthase: Phep_2586. Alternatively: ATP + UTP + L-Glutamine + H2O <=> ADP + Orthophosphate + CTP + L-Glutamate (R00573, EC 6.3.4.2). Catalysed by CTP synthase: Phep_2586.
Step 4: CTP <=> CDP. ATP + CDP <=> ADP + CTP (R00570, EC 2.7.4.6). Catalysed by nucleoside-diphosphate kinase: Phep_0538.

NAD biosynthesis, aspartate => quinolinate => NAD (module M00115, complete in this genome)
Step 1: L-Aspartate <=> Iminoaspartate. L-Aspartate + Oxygen <=> Iminoaspartate + Hydrogen peroxide (R00481, EC 1.4.3.16). Catalysed by L-aspartate oxidase: Phep_0012.
Step 2: Iminoaspartate <=> Quinolinate. Quinolinate + 2 H2O + Orthophosphate <=> Iminoaspartate + Glycerone phosphate (R04292, EC 2.5.1.72). Catalysed by quinolinate synthase: Phep_0013.
Step 3: Quinolinate <=> Nicotinate D-ribonucleotide. Nicotinate D-ribonucleotide + Diphosphate + CO2 <=> Quinolinate + 5-Phospho-alpha-D-ribose 1-diphosphate (R03348, EC 2.4.2.19). Catalysed by nicotinate-nucleotide pyrophosphorylase (carboxylating): Phep_1198.
Step 4: Nicotinate D-ribonucleotide <=> Deamino-NAD+. ATP + Nicotinate D-ribonucleotide <=> Diphosphate + Deamino-NAD+ (R03005, EC 2.7.7.18). Catalysed by nicotinate-nucleotide adenylyltransferase: Phep_4198.
Step 5: Deamino-NAD+ <=> NAD+. ATP + Deamino-NAD+ + L-Glutamine + H2O <=> AMP + Diphosphate + NAD+ + L-Glutamate (R00257, EC 6.3.5.1). Catalysed by NAD+ synthase (glutamine-hydrolysing): Phep_0411.

Coenzyme A biosynthesis, pantothenate => CoA (module M00120, complete in this genome)
Step 1: Pantothenate <=> D-4'-Phosphopantothenate. ATP + Pantothenate <=> ADP + D-4'-Phosphopantothenate (R03018, EC 2.7.1.33). Catalysed by type III pantothenate kinase: Phep_4029.
Step 2: D-4'-Phosphopantothenate <=> (R)-4'-Phosphopantothenoyl-L-cysteine. CTP + D-4'-Phosphopantothenate + L-Cysteine <=> CMP + Diphosphate + (R)-4'-Phosphopantothenoyl-L-cysteine (R04231, EC 6.3.2.5). Catalysed by phosphopantothenoylcysteine decarboxylase / phosphopantothenate---cysteine ligase: Phep_1143.
Step 3: (R)-4'-Phosphopantothenoyl-L-cysteine <=> Pantetheine 4'-phosphate. (R)-4'-Phosphopantothenoyl-L-cysteine <=> Pantetheine 4'-phosphate + CO2 (R03269, EC 4.1.1.36). Catalysed by phosphopantothenoylcysteine decarboxylase / phosphopantothenate---cysteine ligase: Phep_1143.
Step 4: Pantetheine 4'-phosphate <=> Dephospho-CoA. ATP + Pantetheine 4'-phosphate <=> Diphosphate + Dephospho-CoA (R03035, EC 2.7.7.3). Catalysed by pantetheine-phosphate adenylyltransferase: Phep_1466.
Step 5: Dephospho-CoA <=> CoA. ATP + Dephospho-CoA <=> ADP + CoA (R00130, EC 2.7.1.24). Catalysed by dephospho-CoA kinase: Phep_1405.

Biotin biosynthesis, pimeloyl-ACP/CoA => biotin (module M00123, complete in this genome)
Step 1: Pimeloyl-[acyl-carrier protein] <=> 8-Amino-7-oxononanoate. Pimeloyl-[acyl-carrier protein] + L-Alanine <=> 8-Amino-7-oxononanoate + Acyl-carrier protein + CO2 (R10124, EC 2.3.1.47). Catalysed by 8-amino-7-oxononanoate synthase: Phep_1911, Phep_2195, Phep_4286.
Step 2: New starting compound: Pimeloyl-CoA <=> 8-Amino-7-oxononanoate. Pimeloyl-CoA + L-Alanine <=> 8-Amino-7-oxononanoate + CoA + CO2 (R03210, EC 2.3.1.47). Catalysed by 8-amino-7-oxononanoate synthase: Phep_1911, Phep_2195, Phep_4286.
Step 3: 8-Amino-7-oxononanoate <=> 7,8-Diaminononanoate. S-Adenosyl-L-methionine + 8-Amino-7-oxononanoate <=> S-Adenosyl-4-methylthio-2-oxobutanoate + 7,8-Diaminononanoate (R03231, EC 2.6.1.62). Catalysed by adenosylmethionine---8-amino-7-oxononanoate aminotransferase: Phep_2566.
Step 4: 7,8-Diaminononanoate <=> Dethiobiotin. ATP + 7,8-Diaminononanoate + CO2 <=> ADP + Orthophosphate + Dethiobiotin (R03182, EC 6.3.3.3). Catalysed by dethiobiotin synthetase: Phep_1910.
Step 5: Dethiobiotin <=> Biotin. Dethiobiotin + Sulfur donor + 2 S-Adenosyl-L-methionine + 2 e- + 2 H+ <=> Biotin + 2 L-Methionine + 2 5'-Deoxyadenosine (R01078, EC 2.8.1.6). Catalysed by biotin synthase: Phep_2168.

Galacturonate degradation, bacteria, galacturonate => pyruvate + glyceraldehyde-3P (module M00631, complete in this genome)
Step 1: D-Galacturonate <=> D-Tagaturonate (R01983, EC 5.3.1.12). Catalysed by glucuronate isomerase: Phep_1162.
Step 2: D-Tagaturonate <=> D-Altronate. D-Altronate + NAD+ <=> D-Tagaturonate + NADH + H+ (R02555, EC 1.1.1.58). Catalysed by tagaturonate reductase: Phep_1160.
Step 3: D-Altronate <=> 2-Dehydro-3-deoxy-D-gluconate. D-Altronate <=> 2-Dehydro-3-deoxy-D-gluconate + H2O (R01540, EC 4.2.1.7). Catalysed by altronate hydrolase: Phep_1161, Phep_4019.
Step 4: 2-Dehydro-3-deoxy-D-gluconate <=> 2-Dehydro-3-deoxy-6-phospho-D-gluconate. ATP + 2-Dehydro-3-deoxy-D-gluconate <=> ADP + 2-Dehydro-3-deoxy-6-phospho-D-gluconate (R01541, EC 2.7.1.45). Catalysed by 2-dehydro-3-deoxygluconokinase: Phep_2264.
Step 5: 2-Dehydro-3-deoxy-6-phospho-D-gluconate <=> Pyruvate + D-Glyceraldehyde 3-phosphate. 2-Dehydro-3-deoxy-6-phospho-D-gluconate <=> D-Glyceraldehyde 3-phosphate + Pyruvate (R05605, EC 4.1.2.14). Catalysed by 2-dehydro-3-deoxyphosphogluconate aldolase / (4S)-4-hydroxy-2-oxoglutarate aldolase: Phep_2265.

GDP-D-Rha4N biosynthesis, Fru-6P => GDP-D-Rha4N (module M01006, complete in this genome)
Step 1: D-Fructose 6-phosphate <=> D-Mannose 6-phosphate. D-Mannose 6-phosphate <=> D-Fructose 6-phosphate (R00772, EC 5.3.1.8). Catalysed by mannose-6-phosphate isomerase: Phep_3485.
Step 2: D-Mannose 6-phosphate <=> D-Mannose 1-phosphate (R01818, EC 5.4.2.8). Catalysed by phosphomannomutase: Phep_1412.
Step 3: D-Mannose 1-phosphate <=> GDP-mannose. GTP + D-Mannose 1-phosphate <=> Diphosphate + GDP-mannose (R00885, EC 2.7.7.13). Catalysed by mannose-1-phosphate guanylyltransferase: Phep_2062.
Step 4: GDP-mannose <=> GDP-4-dehydro-6-deoxy-D-mannose. GDP-mannose <=> GDP-4-dehydro-6-deoxy-D-mannose + H2O (R00888, EC 4.2.1.47). Catalysed by GDPmannose 4,6-dehydratase: Phep_4001.
Step 5: GDP-4-dehydro-6-deoxy-D-mannose <=> GDP-4-amino-4,6-dideoxy-alpha-D-mannose. GDP-4-amino-4,6-dideoxy-alpha-D-mannose + 2-Oxoglutarate <=> GDP-4-dehydro-6-deoxy-D-mannose + L-Glutamate (R10460, EC 2.6.1.102). Catalysed by perosamine synthetase: Phep_0352, Phep_3939.

Methionine degradation (module M00035, complete in this genome)
Step 1: L-Methionine <=> S-Adenosyl-L-methionine. Orthophosphate + Diphosphate + S-Adenosyl-L-methionine <=> ATP + L-Methionine + H2O (R00177, EC 2.5.1.6). Catalysed by S-adenosylmethionine synthetase: Phep_4094.
Step 2: S-Adenosyl-L-methionine <=> S-Adenosyl-L-homocysteine. S-Adenosyl-L-methionine + DNA cytosine <=> S-Adenosyl-L-homocysteine + 5-Methylcytosine in DNA (R04858, EC 2.1.1.37). Catalysed by DNA (cytosine-5)-methyltransferase 1: Phep_0931, Phep_0932.
Step 3: S-Adenosyl-L-homocysteine <=> L-Homocysteine. S-Adenosyl-L-homocysteine + H2O <=> Adenosine + L-Homocysteine (R00192, EC 3.13.2.1). Catalysed by adenosylhomocysteinase: Phep_3674.
Step 4: L-Serine + L-Homocysteine <=> L-Cystathionine. L-Serine + L-Homocysteine <=> L-Cystathionine + H2O (R01290, EC 4.2.1.22). Catalysed by cystathionine beta-synthase: Phep_1434.

Adenine ribonucleotide biosynthesis, IMP => ADP,ATP (module M00049, complete in this genome)
Step 1: IMP <=> N6-(1,2-Dicarboxyethyl)-AMP. GTP + IMP + L-Aspartate <=> GDP + Orthophosphate + N6-(1,2-Dicarboxyethyl)-AMP (R01135, EC 6.3.4.4). Catalysed by adenylosuccinate synthase: Phep_1202.
Step 2: N6-(1,2-Dicarboxyethyl)-AMP <=> AMP. N6-(1,2-Dicarboxyethyl)-AMP <=> Fumarate + AMP (R01083, EC 4.3.2.2). Catalysed by adenylosuccinate lyase: Phep_2933.
Step 3: AMP <=> ADP. ATP + AMP <=> 2 ADP (R00127, EC 2.7.4.3). Catalysed by adenylate kinase: Phep_3381.
Step 4: ADP <=> ATP. ATP + NDP <=> ADP + Nucleoside triphosphate (R00331, EC 2.7.4.6). Catalysed by nucleoside-diphosphate kinase: Phep_0538.

CMP-KDO biosynthesis, ribulose-5P => CMP-KDO (module M00063, complete in this genome)
Step 1: D-Ribulose 5-phosphate <=> D-Arabinose 5-phosphate. D-Arabinose 5-phosphate <=> D-Ribulose 5-phosphate (R01530, EC 5.3.1.13). Catalysed by arabinose-5-phosphate isomerase: Phep_2063.
Step 2: D-Arabinose 5-phosphate <=> 3-Deoxy-D-manno-octulosonate 8-phosphate. 3-Deoxy-D-manno-octulosonate 8-phosphate + Orthophosphate <=> Phosphoenolpyruvate + D-Arabinose 5-phosphate + H2O (R03254, EC 2.5.1.55). Catalysed by 2-dehydro-3-deoxyphosphooctonate aldolase (KDO 8-P synthase): Phep_2065.
Step 3: 3-Deoxy-D-manno-octulosonate 8-phosphate <=> 3-Deoxy-D-manno-octulosonate. 3-Deoxy-D-manno-octulosonate 8-phosphate + H2O <=> 3-Deoxy-D-manno-octulosonate + Orthophosphate (R03350, EC 3.1.3.45). Catalysed by 3-deoxy-D-manno-octulosonate 8-phosphate phosphatase (KDO 8-P phosphatase): Phep_3213.
Step 4: 3-Deoxy-D-manno-octulosonate <=> CMP-3-deoxy-D-manno-octulosonate. CTP + 3-Deoxy-D-manno-octulosonate <=> Diphosphate + CMP-3-deoxy-D-manno-octulosonate (R03351, EC 2.7.7.38). Catalysed by 3-deoxy-manno-octulosonate cytidylyltransferase (CMP-KDO synthetase): Phep_2582.

Histidine degradation, histidine => N-formiminoglutamate => glutamate (module M00045, complete in this genome)
Step 1: L-Histidine <=> Urocanate. L-Histidine <=> Urocanate + Ammonia (R01168, EC 4.3.1.3). Catalysed by histidine ammonia-lyase: Phep_1335.
Step 2: Urocanate <=> 4-Imidazolone-5-propanoate. 4-Imidazolone-5-propanoate <=> Urocanate + H2O (R02914, EC 4.2.1.49). Catalysed by urocanate hydratase: Phep_1336.
Step 3: 4-Imidazolone-5-propanoate <=> N-Formimino-L-glutamate. 4-Imidazolone-5-propanoate + H2O <=> N-Formimino-L-glutamate (R02288, EC 3.5.2.7). Catalysed by imidazolonepropionase: Phep_4272.
Step 4: N-Formimino-L-glutamate <=> N-Formyl-L-glutamate. Reaction R02286. No gene is listed for this step.
Step 5: N-Formyl-L-glutamate <=> L-Glutamate. Reaction R00525. No gene is listed for this step.
  Alternative to steps 4-5: N-Formimino-L-glutamate <=> L-Glutamate. N-Formimino-L-glutamate + H2O <=> L-Glutamate + Formamide (R02285, EC 3.5.3.8). Catalysed by formiminoglutamase: Phep_0263, Phep_4273.

Isoleucine biosynthesis, pyruvate => 2-oxobutanoate (module M00535, complete in this genome)
Step 1: Pyruvate <=> (R)-2-Methylmalate. Acetyl-CoA + Pyruvate + H2O <=> (R)-2-Methylmalate + CoA (R07399, EC 2.3.3.21). Catalysed by (R)-citramalate synthase: Phep_3427.
Step 2: (R)-2-Methylmalate <=> 2-Methylmaleate. (R)-2-Methylmalate <=> 2-Methylmaleate + H2O (R03896, EC 4.2.1.35). Catalysed by 3-isopropylmalate/(R)-2-methylmalate dehydratase large subunit: Phep_3425; 3-isopropylmalate/(R)-2-methylmalate dehydratase small subunit: Phep_3426.
Step 3: 2-Methylmaleate <=> D-erythro-3-Methylmalate. 2-Methylmaleate + H2O <=> D-erythro-3-Methylmalate (R03898, EC 4.2.1.35). Catalysed by 3-isopropylmalate/(R)-2-methylmalate dehydratase large subunit: Phep_3425; 3-isopropylmalate/(R)-2-methylmalate dehydratase small subunit: Phep_3426.
Step 4: D-erythro-3-Methylmalate <=> 2-Oxobutanoate. 2-Oxobutanoate + CO2 + NADH + H+ <=> D-erythro-3-Methylmalate + NAD+ (R00994, EC 1.1.1.85). Catalysed by 3-isopropylmalate dehydrogenase: Phep_3428.

Glycine cleavage system (module M00621, complete in this genome)
Step 1: Glycine + Lipoylprotein <=> [Protein]-S8-aminomethyldihydrolipoyllysine + CO2 (R03425, EC 1.4.4.2). Catalysed by glycine cleavage system P protein (glycine dehydrogenase): Phep_3679.
Step 2: [Protein]-S8-aminomethyldihydrolipoyllysine + Tetrahydrofolate <=> Dihydrolipoylprotein + 5,10-Methylenetetrahydrofolate + Ammonia (R04125, EC 2.1.2.10). Catalysed by glycine cleavage system T protein (aminomethyltransferase): Phep_0406.
Step 3: Dihydrolipoylprotein <=> Lipoylprotein. Dihydrolipoylprotein + NAD+ <=> Lipoylprotein + NADH + H+ (R03815, EC 1.8.1.4). Catalysed by dihydrolipoyl dehydrogenase: Phep_3001, Phep_3710.
Step 4: From the substrate of step 2: Glycine + Tetrahydrofolate <=> Ammonia + 5,10-Methylenetetrahydrofolate. Glycine + Tetrahydrofolate + NAD+ <=> 5,10-Methylenetetrahydrofolate + Ammonia + CO2 + NADH + H+ (R01221, EC 1.4.1.27). Catalysed by glycine cleavage system P protein (glycine dehydrogenase): Phep_3679; dihydrolipoyl dehydrogenase: Phep_3001, Phep_3710; glycine cleavage system T protein (aminomethyltransferase): Phep_0406; glycine cleavage system H protein: Phep_3830.

Leucine biosynthesis, 2-oxoisovalerate => 2-oxoisocaproate (module M00432, complete in this genome)
Step 1: 3-Methyl-2-oxobutanoic acid + Acetyl-CoA <=> alpha-Isopropylmalate. alpha-Isopropylmalate + CoA <=> Acetyl-CoA + 3-Methyl-2-oxobutanoic acid + H2O (R01213, EC 2.3.3.13). Catalysed by 2-isopropylmalate synthase: Phep_3424.
Step 2: alpha-Isopropylmalate => (2R,3S)-3-Isopropylmalate. alpha-Isopropylmalate <=> 2-Isopropylmaleate + H2O (R03968, EC 4.2.1.33). Catalysed by 3-isopropylmalate/(R)-2-methylmalate dehydratase large subunit: Phep_3425; 3-isopropylmalate/(R)-2-methylmalate dehydratase small subunit: Phep_3426. Then: (2R,3S)-3-Isopropylmalate <=> 2-Isopropylmaleate + H2O (R04001, EC 4.2.1.33). Catalysed by 3-isopropylmalate/(R)-2-methylmalate dehydratase large subunit: Phep_3425; 3-isopropylmalate/(R)-2-methylmalate dehydratase small subunit: Phep_3426.
Step 3: (2R,3S)-3-Isopropylmalate <=> 4-Methyl-2-oxopentanoate. (2R,3S)-3-Isopropylmalate + NAD+ <=> (2S)-2-Isopropyl-3-oxosuccinate + NADH + H+ (R04426, EC 1.1.1.85). Catalysed by 3-isopropylmalate dehydrogenase: Phep_3428. Then: 4-Methyl-2-oxopentanoate + CO2 <=> (2S)-2-Isopropyl-3-oxosuccinate (R01652). Non-enzymatic.

Fatty acid biosynthesis, initiation (module M00082, complete in this genome)
Step 1: Acetyl-CoA <=> Malonyl-CoA. ATP + Acetyl-CoA + HCO3- <=> ADP + Orthophosphate + Malonyl-CoA (R00742, EC 6.4.1.2). Catalysed by acetyl-CoA carboxylase, biotin carboxylase subunit: Phep_3289, Phep_3819; acetyl-CoA carboxylase carboxyl transferase subunit alpha: Phep_0580; acetyl-CoA carboxylase carboxyl transferase subunit beta: Phep_1414; acetyl-CoA carboxylase biotin carboxyl carrier protein: Phep_3818.
Step 2: Malonyl-CoA <=> Malonyl-[acyl-carrier protein]. Malonyl-CoA + Acyl-carrier protein <=> CoA + Malonyl-[acyl-carrier protein] (R01626, EC 2.3.1.39). Catalysed by [acyl-carrier-protein] S-malonyltransferase: Phep_4148.
Step 3: From the substrate of step 1: Acetyl-CoA <=> Acetyl-[acyl-carrier protein]. Reaction R01624. No gene is listed for this step.
Step 4: Acetyl-[acyl-carrier protein] + Malonyl-[acyl-carrier protein] <=> Acetoacetyl-[acp]. Reaction R04355 (Phep_1640, Phep_1611, Phep_4193), as in step 1 of module M00083.
  Alternative to steps 3-4: Acetyl-CoA + Malonyl-[acyl-carrier protein] <=> Acetoacetyl-[acp]. Acetyl-CoA + Malonyl-[acyl-carrier protein] <=> Acetoacetyl-[acp] + CoA + CO2 (R10707, EC 2.3.1.180). Catalysed by 3-oxoacyl-[acyl-carrier-protein] synthase III: Phep_0028, Phep_0223, Phep_2502, Phep_3817.

dTDP-L-Rha biosynthesis, Glc-1P => dTDP-L-Rha (module M00793, complete in this genome)
Step 1: D-Glucose 1-phosphate <=> dTDP-glucose. dTTP + D-Glucose 1-phosphate <=> Diphosphate + dTDP-glucose (R02328, EC 2.7.7.24). Catalysed by glucose-1-phosphate thymidylyltransferase: Phep_4022.
Step 2: dTDP-glucose <=> dTDP-4-oxo-6-deoxy-D-glucose. dTDP-glucose <=> dTDP-4-oxo-6-deoxy-D-glucose + H2O (R06513, EC 4.2.1.46). Catalysed by dTDP-glucose 4,6-dehydratase: Phep_3611, Phep_3614, Phep_3924.
Step 3: dTDP-4-oxo-6-deoxy-D-glucose <=> dTDP-4-dehydro-beta-L-rhamnose (R06514, EC 5.1.3.13). Catalysed by dTDP-4-dehydrorhamnose 3,5-epimerase: Phep_0361.
Step 4: dTDP-4-dehydro-beta-L-rhamnose <=> dTDP-L-rhamnose. dTDP-L-rhamnose + NADP+ <=> dTDP-4-dehydro-beta-L-rhamnose + NADPH + H+ (R02777, EC 1.1.1.133). Catalysed by dTDP-4-dehydrorhamnose reductase: Phep_3414, Phep_3917.

Lipoic acid biosynthesis, plants and bacteria, octanoyl-ACP => dihydrolipoyl-E2/H (module M00881, complete in this genome)
Step 1: Octanoyl-[acp] <=> [Lipoyl-carrier protein E2]-N6-octanoyl-L-lysine. Octanoyl-[acp] + Lipoyl-carrier protein E2 <=> [Lipoyl-carrier protein E2]-N6-octanoyl-L-lysine + Acyl-carrier protein (R12427, EC 2.3.1.181). Catalysed by lipoyl(octanoyl) transferase: Phep_0229.
Step 2: [Lipoyl-carrier protein E2]-N6-octanoyl-L-lysine <=> Enzyme N6-(dihydrolipoyl)lysine. [Lipoyl-carrier protein E2]-N6-octanoyl-L-lysine + [Fe-S] cluster scaffold protein carrying a [4Fe-4S]2+ cluster + 2 S-Adenosyl-L-methionine + 2 Reduced [2Fe-2S] ferredoxin + 8 H+ <=> Enzyme N6-(dihydrolipoyl)lysine + [Fe-S] cluster scaffold protein + 2 Hydrogen sulfide + 4 Fe2+ + 2 L-Methionine + 2 5'-Deoxyadenosine + 2 Oxidized [2Fe-2S] ferredoxin (R12423, EC 2.8.1.8). Catalysed by lipoyl synthase: Phep_0513.
Step 3: From the substrate of step 1: Octanoyl-[acp] <=> [Glycine cleavage system H]-N6-octanoyl-L-lysine. Octanoyl-[acp] + Glycine cleavage system H <=> [Glycine cleavage system H]-N6-octanoyl-L-lysine + Acyl-carrier protein (R12428, EC 2.3.1.181). Catalysed by lipoyl(octanoyl) transferase: Phep_0229.
Step 4: [Glycine cleavage system H]-N6-octanoyl-L-lysine <=> Dihydrolipoylprotein. [Glycine cleavage system H]-N6-octanoyl-L-lysine + [Fe-S] cluster scaffold protein carrying a [4Fe-4S]2+ cluster + 2 S-Adenosyl-L-methionine + 2 Reduced [2Fe-2S] ferredoxin + 8 H+ <=> Dihydrolipoylprotein + [Fe-S] cluster scaffold protein + 2 Hydrogen sulfide + 4 Fe2+ + 2 L-Methionine + 2 5'-Deoxyadenosine + 2 Oxidized [2Fe-2S] ferredoxin (R12424, EC 2.8.1.8). Catalysed by lipoyl synthase: Phep_0513.

C10-C20 isoprenoid biosynthesis, bacteria (module M00364, complete in this genome)
Step 1: Dimethylallyl diphosphate + Isopentenyl diphosphate <=> Geranyl diphosphate. Dimethylallyl diphosphate + Isopentenyl diphosphate <=> Diphosphate + Geranyl diphosphate (R01658, EC 2.5.1.1). Catalysed by geranylgeranyl diphosphate synthase, type II: Phep_1628.
Step 2: Geranyl diphosphate + Isopentenyl diphosphate <=> trans,trans-Farnesyl diphosphate. Geranyl diphosphate + Isopentenyl diphosphate <=> Diphosphate + trans,trans-Farnesyl diphosphate (R02003, EC 2.5.1.10). Catalysed by geranylgeranyl diphosphate synthase, type II: Phep_1628.
Step 3: trans,trans-Farnesyl diphosphate + Isopentenyl diphosphate <=> Geranylgeranyl diphosphate. trans,trans-Farnesyl diphosphate + Isopentenyl diphosphate <=> Diphosphate + Geranylgeranyl diphosphate (R02061, EC 2.5.1.29). Catalysed by geranylgeranyl diphosphate synthase, type II: Phep_1628.

Proline biosynthesis, glutamate => proline (module M00015, complete in this genome)
Step 1: L-Glutamate <=> L-Glutamyl 5-phosphate. ATP + L-Glutamate <=> ADP + L-Glutamyl 5-phosphate (R00239, EC 2.7.2.11). Catalysed by glutamate 5-kinase: Phep_2338.
Step 2: L-Glutamyl 5-phosphate <=> L-Glutamate 5-semialdehyde. L-Glutamate 5-semialdehyde + Orthophosphate + NADP+ <=> L-Glutamyl 5-phosphate + NADPH + H+ (R03313, EC 1.2.1.41). Catalysed by glutamate-5-semialdehyde dehydrogenase: Phep_2337.
Step 3: L-Glutamate 5-semialdehyde <=> (S)-1-Pyrroline-5-carboxylate. L-Glutamate 5-semialdehyde <=> (S)-1-Pyrroline-5-carboxylate + H2O (R03314). Non-enzymatic.
